MEint2729_SEED_model (celawson87/reverseEcology): Transport
Organism: an organism or community that the file does not name
51 reactions and 58 genes.
The model file names no subsystems; reactions are grouped by the subsystem or pathway that their identifiers have in BiGG, VMH, KEGG or MetaCyc, so a group may be only a fragment of its pathway.

1. Dipeptide transport via ABC system (met-ala) (rxn05536_c0), EC 3.A.1.5.-
   ATP [cytosol_0] + H2O [cytosol_0] + met-L-ala-L [extracellular_0] => H+ [cytosol_0] + Phosphate [cytosol_0] + ADP [cytosol_0] + met-L-ala-L [cytosol_0]
   Genes: kb|g.261676.CDS.1429

2. L-Valine-ABC transport (rxn05168_c0), EC 3.6.3.22
   ATP [cytosol_0] + H2O [cytosol_0] + L-Valine [extracellular_0] => H+ [cytosol_0] + Phosphate [cytosol_0] + ADP [cytosol_0] + L-Valine [cytosol_0]
   Genes: kb|g.261676.CDS.640 or kb|g.261676.CDS.642 or kb|g.261676.CDS.644 or kb|g.261676.CDS.641 or kb|g.261676.CDS.643

3. Dipeptide transport via ABC system (ala-leu) (rxn05544_c0), EC 3.6.3.23, 3.A.1.5.-
   ATP [cytosol_0] + H2O [cytosol_0] + Ala-Leu [extracellular_0] => H+ [cytosol_0] + Phosphate [cytosol_0] + ADP [cytosol_0] + Ala-Leu [cytosol_0]
   Genes: kb|g.261676.CDS.1429

4. Gly-Cys ABC transporters (rxn12848_c0), EC 3.A.1.5.-
   ATP [cytosol_0] + Gly-Cys [extracellular_0] + H2O [cytosol_0] => Gly-Cys [cytosol_0] + Phosphate [cytosol_0] + ADP [cytosol_0]
   Genes: kb|g.261676.CDS.1429

5. Vitamin ABC transport (rxn05187_c0)
   ATP [cytosol_0] + H2O [cytosol_0] + Vitamin B12 [extracellular_0] => H+ [cytosol_0] + Phosphate [cytosol_0] + Vitamin B12 [cytosol_0] + ADP [cytosol_0]
   Genes: unknown gene and kb|g.261676.CDS.197 and kb|g.261676.CDS.198

6. Orthophosphate-ABC transport (rxn05145_c0), EC 3.6.3.27, 3.A.1.7.-, 7.3.2.1
   ATP [cytosol_0] + H2O [cytosol_0] + Phosphate [extracellular_0] <=> H+ [cytosol_0] + 2 Phosphate [cytosol_0] + ADP [cytosol_0]
   Genes: kb|g.261676.CDS.651 and kb|g.261676.CDS.649 and kb|g.261676.CDS.650 and unknown gene

7. cytochrome oxidase bd (menaquinol-8: 2 protons) (rxn10806_c0)
   2 H+ [cytosol_0] + 0.5 O2 [cytosol_0] + Menaquinol 8 [cytosol_0] => 2 H+ [extracellular_0] + H2O [cytosol_0] + Menaquinone 8 [cytosol_0]
   Genes: kb|g.261676.CDS.489

8. Gly-Try ABC transporters (rxn12851_c0), EC 3.A.1.5.-
   ATP [cytosol_0] + H2O [cytosol_0] + Gly-Tyr [extracellular_0] => Phosphate [cytosol_0] + ADP [cytosol_0] + Gly-Tyr [cytosol_0]
   Genes: kb|g.261676.CDS.1429

9. NADH dehydrogenase (ubiquinone-8 & 3.5 protons) (rxn10122_c0), EC 1.6.5.3
   4.5 H+ [cytosol_0] + Ubiquinone-8 [cytosol_0] + NADH [cytosol_0] <=> 3.5 H+ [extracellular_0] + Ubiquinol-8 [cytosol_0] + NAD [cytosol_0]
   Genes: (kb|g.261676.CDS.232 or kb|g.261676.CDS.416 or kb|g.261676.CDS.246) and (kb|g.261676.CDS.415 or kb|g.261676.CDS.885 or kb|g.261676.CDS.245) and (kb|g.261676.CDS.247 or kb|g.261676.CDS.417) and (kb|g.261676.CDS.413 or kb|g.261676.CDS.887 or kb|g.261676.CDS.243) and kb|g.261676.CDS.422 and (kb|g.261676.CDS.419 or kb|g.261676.CDS.235) and (kb|g.261676.CDS.425 or kb|g.261676.CDS.408 or kb|g.261676.CDS.238) and (kb|g.261676.CDS.418 or kb|g.261676.CDS.234) and (kb|g.261676.CDS.244 or kb|g.261676.CDS.414 or kb|g.261676.CDS.886) and kb|g.261676.CDS.421 and kb|g.261676.CDS.420 and (kb|g.261676.CDS.424 or kb|g.261676.CDS.237 or kb|g.261676.CDS.407) and (kb|g.261676.CDS.239 or kb|g.261676.CDS.409) and (kb|g.261676.CDS.236 or kb|g.261676.CDS.423)

10. Spermidine-ABC transport (rxn05175_c0), EC 3.6.3.31
   ATP [cytosol_0] + H2O [cytosol_0] + Spermidine [extracellular_0] => H+ [cytosol_0] + Phosphate [cytosol_0] + Spermidine [cytosol_0] + ADP [cytosol_0]
   Genes: unknown gene and kb|g.261676.CDS.1106 and kb|g.261676.CDS.1108 and unknown genes and kb|g.261676.CDS.1109

11. Dipeptide transport via ABC system (cgly) (rxn05539_c0), EC 3.6.3.23, 3.A.1.5.-
   ATP [cytosol_0] + H2O [cytosol_0] + Cys-Gly [extracellular_0] => H+ [cytosol_0] + Phosphate [cytosol_0] + ADP [cytosol_0] + Cys-Gly [cytosol_0]
   Genes: kb|g.261676.CDS.1429

12. Dipeptide transport via ABC system (ala-glu) (rxn05541_c0), EC 3.A.1.5.-
   ATP [cytosol_0] + H2O [cytosol_0] + ala-L-glu-L [extracellular_0] => H+ [cytosol_0] + Phosphate [cytosol_0] + ADP [cytosol_0] + ala-L-glu-L [cytosol_0]
   Genes: kb|g.261676.CDS.1429

13. Dipeptide transport via ABC system (gly-asp) (rxn05537_c0), EC 3.6.3.23
   gly-asp-L [extracellular_0] + ATP [cytosol_0] + H2O [cytosol_0] => H+ [cytosol_0] + gly-asp-L [cytosol_0] + Phosphate [cytosol_0] + ADP [cytosol_0]
   Genes: kb|g.261676.CDS.1429

14. cytochrome oxidase bo3 (ubiquinol-8: 2.5 protons) (rxn10113_c0)
   2.5 H+ [cytosol_0] + Ubiquinol-8 [cytosol_0] + 0.5 O2 [cytosol_0] => 2.5 H+ [extracellular_0] + H2O [cytosol_0] + Ubiquinone-8 [cytosol_0]
   Genes: unknown genes and kb|g.261676.CDS.489 and unknown genes

15. Dipeptide transport via ABC system (ala-his) (rxn05543_c0), EC 3.6.3.23, 3.A.1.5.-
   ATP [cytosol_0] + H2O [cytosol_0] + Ala-His [extracellular_0] => H+ [cytosol_0] + Phosphate [cytosol_0] + Ala-His [cytosol_0] + ADP [cytosol_0]
   Genes: kb|g.261676.CDS.1429

16. Gly-Leu ABC transporters (rxn12849_c0), EC 3.A.1.5.-
   ATP [cytosol_0] + Gly-Leu [extracellular_0] + H2O [cytosol_0] => Gly-Leu [cytosol_0] + Phosphate [cytosol_0] + ADP [cytosol_0]
   Genes: kb|g.261676.CDS.1429

17. Dipeptide transport via ABC system (ala-asp) (rxn05533_c0), EC 3.6.3.23, 3.A.1.5.-
   ATP [cytosol_0] + H2O [cytosol_0] + ala-L-asp-L [extracellular_0] => H+ [cytosol_0] + Phosphate [cytosol_0] + ADP [cytosol_0] + ala-L-asp-L [cytosol_0]
   Genes: kb|g.261676.CDS.1429

18. Dipeptide transport via ABC system (ala-gln) (rxn05540_c0), EC 3.6.3.23, 3.A.1.5.-
   ATP [cytosol_0] + H2O [cytosol_0] + Ala-Gln [extracellular_0] => H+ [cytosol_0] + Phosphate [cytosol_0] + ADP [cytosol_0] + Ala-Gln [cytosol_0]
   Genes: kb|g.261676.CDS.1429

19. L-Isoleucine-ABC transport (rxn05179_c0), EC 3.6.3.22
   ATP [cytosol_0] + H2O [cytosol_0] + L-Isoleucine [extracellular_0] => H+ [cytosol_0] + Phosphate [cytosol_0] + ADP [cytosol_0] + L-Isoleucine [cytosol_0]
   Genes: kb|g.261676.CDS.640 or kb|g.261676.CDS.642 or kb|g.261676.CDS.644 or kb|g.261676.CDS.643 or kb|g.261676.CDS.641

20. Ammonia transport via diffusion (rxn05466_c0)
   NH3 [extracellular_0] <=> NH3 [cytosol_0]
   Genes: kb|g.261676.CDS.1538 or kb|g.261676.CDS.1537

21. L-Leucine-ABC transport (rxn05161_c0), EC 3.6.3.22
   ATP [cytosol_0] + H2O [cytosol_0] + L-Leucine [extracellular_0] => H+ [cytosol_0] + Phosphate [cytosol_0] + ADP [cytosol_0] + L-Leucine [cytosol_0]
   Genes: kb|g.261676.CDS.640 or kb|g.261676.CDS.642 or kb|g.261676.CDS.644 or kb|g.261676.CDS.643 or kb|g.261676.CDS.641

22. iron (II) transport via ABC system (rxn05555_c0)
   ATP [cytosol_0] + H2O [cytosol_0] + Fe2+ [extracellular_0] => H+ [cytosol_0] + Phosphate [cytosol_0] + Fe2+ [cytosol_0] + ADP [cytosol_0]
   Genes: unknown gene

23. chlorideion transport out via diffusion (rxn10473_c0)
   Cl- [extracellular_0] <=> Cl- [cytosol_0]
   Genes: kb|g.261676.CDS.1264

24. Biotin ABC transporter (rxn05223_c0)
   ATP [cytosol_0] + H2O [cytosol_0] + BIOT [extracellular_0] => H+ [cytosol_0] + Phosphate [cytosol_0] + BIOT [cytosol_0] + ADP [cytosol_0]
   Genes: kb|g.261676.CDS.597

25. Dipeptide transport via ABC system (gly-glu) (rxn05534_c0)
   ATP [cytosol_0] + H2O [cytosol_0] + gly-glu-L [extracellular_0] => H+ [cytosol_0] + Phosphate [cytosol_0] + gly-glu-L [cytosol_0] + ADP [cytosol_0]
   Genes: kb|g.261676.CDS.1429

26. Zinc-ABC transport (rxn05150_c0), EC 3.A.1.15.-, 7.2.2.s
   ATP [cytosol_0] + H2O [cytosol_0] + Zn2+ [extracellular_0] => H+ [cytosol_0] + Phosphate [cytosol_0] + ADP [cytosol_0] + Zn2+ [cytosol_0]
   Genes: unknown gene and (kb|g.261676.CDS.714 or kb|g.261676.CDS.630) and unknown gene

27. Dipeptide transport via ABC system (gly-gln) (rxn05547_c0), EC 3.6.3.23, 3.A.1.5.-
   ATP [cytosol_0] + H2O [cytosol_0] + Gly-Gln [extracellular_0] => H+ [cytosol_0] + Phosphate [cytosol_0] + ADP [cytosol_0] + Gly-Gln [cytosol_0]
   Genes: kb|g.261676.CDS.1429

28. Dipeptide transport via ABC system (gly-asn) (rxn05546_c0), EC 3.A.1.5.-
   gly-asn-L [extracellular_0] + ATP [cytosol_0] + H2O [cytosol_0] => H+ [cytosol_0] + gly-asn-L [cytosol_0] + Phosphate [cytosol_0] + ADP [cytosol_0]
   Genes: kb|g.261676.CDS.1429

29. cadmium transport out via ABC system (rxn05516_c0), EC 3.6.3.3, 3.6.3.46, 3.A.3.-.-
   ATP [cytosol_0] + H2O [cytosol_0] + Cd2+ [cytosol_0] => H+ [cytosol_0] + Phosphate [cytosol_0] + Cd2+ [extracellular_0] + ADP [cytosol_0]
   Genes: kb|g.261676.CDS.1666

30. Mercury (Hg+2) ABC transporter (rxn10343_c0)
   ATP [cytosol_0] + H2O [cytosol_0] + Hg2+ [cytosol_0] => H+ [cytosol_0] + Phosphate [cytosol_0] + ADP [cytosol_0] + Hg2+ [extracellular_0]
   Genes: kb|g.261676.CDS.1666

31. sulfate transport in via proton symport (rxn05651_c0), EC 2.A.53.-.-
   H+ [extracellular_0] + Sulfate [extracellular_0] <=> H+ [cytosol_0] + Sulfate [cytosol_0]
   Genes: unknown gene

32. Dipeptide transport via ABC system (ala-gly) (rxn05542_c0), EC 3.6.3.23, 3.A.1.5.-
   ATP [cytosol_0] + H2O [cytosol_0] + L-alanylglycine [extracellular_0] => H+ [cytosol_0] + Phosphate [cytosol_0] + L-alanylglycine [cytosol_0] + ADP [cytosol_0]
   Genes: kb|g.261676.CDS.1429

33. Cob(1)alamin transport via ABC system (rxn10147_c0), EC 3.6.3.33
   ATP [cytosol_0] + H2O [cytosol_0] + Cbl [extracellular_0] => H+ [cytosol_0] + Phosphate [cytosol_0] + Cbl [cytosol_0] + ADP [cytosol_0]
   Genes: unknown genes and kb|g.261676.CDS.197 and kb|g.261676.CDS.198

34. Dipeptide transport via ABC system (gly-met) (rxn05535_c0), EC 3.6.3.23, 3.A.1.5.-
   ATP [cytosol_0] + Gly-Met [extracellular_0] + H2O [cytosol_0] => H+ [cytosol_0] + Gly-Met [cytosol_0] + Phosphate [cytosol_0] + ADP [cytosol_0]
   Genes: kb|g.261676.CDS.1429

35. Lead (Pb+2) ABC transporter (rxn10344_c0)
   ATP [cytosol_0] + H2O [cytosol_0] + Pb [cytosol_0] => H+ [cytosol_0] + Phosphate [cytosol_0] + ADP [cytosol_0] + Pb [extracellular_0]
   Genes: kb|g.261676.CDS.1666

36. Gly-Phe ABC transporters (rxn12850_c0), EC 3.A.1.5.-
   Gly-Phe [extracellular_0] + ATP [cytosol_0] + H2O [cytosol_0] => Gly-Phe [cytosol_0] + Phosphate [cytosol_0] + ADP [cytosol_0]
   Genes: kb|g.261676.CDS.1429

37. Thiamin-ABC transport (rxn05177_c0), EC 7.6.2.p
   ATP [cytosol_0] + H2O [cytosol_0] + Thiamin [extracellular_0] => H+ [cytosol_0] + Phosphate [cytosol_0] + ADP [cytosol_0] + Thiamin [cytosol_0]
   Genes: kb|g.261676.CDS.1486 and unknown genes

38. Urea transport via facilitate diffusion (rxn05667_c0)
   Urea [extracellular_0] <=> Urea [cytosol_0]
   Genes: unknown gene

39. Putrescine-ABC transport (rxn05163_c0), EC 3.6.3.31
   Putrescine [extracellular_0] + ATP [cytosol_0] + H2O [cytosol_0] => H+ [cytosol_0] + Putrescine [cytosol_0] + Phosphate [cytosol_0] + ADP [cytosol_0]
   Genes: unknown gene and kb|g.261676.CDS.1106 and kb|g.261676.CDS.1108 and unknown genes and kb|g.261676.CDS.1109

40. Cobalamin uptake in via ABC transport (rxn05515_c0), EC 3.6.3.33
   ATP [cytosol_0] + H2O [cytosol_0] + Vitamin B12r [extracellular_0] => H+ [cytosol_0] + Phosphate [cytosol_0] + Vitamin B12r [cytosol_0] + ADP [cytosol_0]
   Genes: unknown gene and kb|g.261676.CDS.197 and kb|g.261676.CDS.198

41. Dipeptide transport via ABC system (ala-thr) (rxn05545_c0), EC 3.A.1.5.-
   ATP [cytosol_0] + H2O [cytosol_0] + ala-L-Thr-L [extracellular_0] => H+ [cytosol_0] + Phosphate [cytosol_0] + ala-L-Thr-L [cytosol_0] + ADP [cytosol_0]
   Genes: kb|g.261676.CDS.1429

42. Dipeptide transport via ABC system (gly-pro-L) (rxn05538_c0), EC 3.A.1.5.-
   ATP [cytosol_0] + gly-pro-L [extracellular_0] + H2O [cytosol_0] => H+ [cytosol_0] + gly-pro-L [cytosol_0] + Phosphate [cytosol_0] + ADP [cytosol_0]
   Genes: kb|g.261676.CDS.1429

43. magnesium transport via ABC system (rxn10571_c0), EC 3.6.3.2, 7.2.2.m
   ATP [cytosol_0] + H2O [cytosol_0] + Mg [extracellular_0] => H+ [cytosol_0] + Phosphate [cytosol_0] + ADP [cytosol_0] + Mg [cytosol_0]
   Genes: unknown gene

44. Fe3+-ABC transport (rxn05195_c0), EC 3.6.3.30, 7.2.2.e
   fe3 [extracellular_0] + ATP [cytosol_0] + H2O [cytosol_0] => fe3 [cytosol_0] + H+ [cytosol_0] + Phosphate [cytosol_0] + ADP [cytosol_0]
   Genes: unknown gene

45. H2Ot5 (rxn05319_c0)
   H2O [cytosol_0] => H2O [extracellular_0]
   Genes: unknown gene

46. CO2 transport via diffusion (rxn05467_c0)
   CO2 [extracellular_0] <=> CO2 [cytosol_0]
   Genes: unknown gene

47. O2 transport via diffusion (rxn05468_c0)
   O2 [extracellular_0] <=> O2 [cytosol_0]
   Genes: unknown gene

48. cytochrome-c reductase (menaquinol 7: 3 protons) (rxn10044_c0), EC 1.10.2.2
   mql7 [cytosol_0] + H+ [cytosol_0] + 2 Cytochrome c3+ [cytosol_0] <=> 3 H+ [extracellular_0] + 2 Cytochrome c2+ [cytosol_0] + Menaquinone 7 [cytosol_0]
   Genes: kb|g.261676.CDS.431 and unknown genes

49. cytochrome-c oxidase (H+/e- = 2) (rxn10043_c0), EC 1.9.3.1
   6 H+ [cytosol_0] + 2 Cytochrome c2+ [cytosol_0] + 0.5 O2 [cytosol_0] <=> 4 H+ [extracellular_0] + H2O [cytosol_0] + 2 Cytochrome c3+ [cytosol_0]
   Genes: unknown gene and kb|g.261676.CDS.1460 and kb|g.261676.CDS.1461 and kb|g.261676.CDS.1462

50. Copper transport via ABC system (rxn10481_c0)
   Cu2+ [extracellular_0] + ATP [cytosol_0] + H2O [cytosol_0] => Cu2+ [cytosol_0] + H+ [cytosol_0] + Phosphate [cytosol_0] + ADP [cytosol_0]
   Genes: kb|g.261676.CDS.1666

51. Copper export via ATPase (rxn05528_c0), EC 3.6.3.-, 3.6.3.4, 3.A.3.-.-
   Cu2+ [cytosol_0] + ATP [cytosol_0] + H2O [cytosol_0] => Cu2+ [extracellular_0] + H+ [cytosol_0] + Phosphate [cytosol_0] + ADP [cytosol_0]
   Genes: kb|g.261676.CDS.1666

Genes: kb|g.261676.CDS.1429, kb|g.261676.CDS.640, kb|g.261676.CDS.642, kb|g.261676.CDS.644, kb|g.261676.CDS.641, kb|g.261676.CDS.643, kb|g.261676.CDS.197, kb|g.261676.CDS.198, kb|g.261676.CDS.651, kb|g.261676.CDS.649, kb|g.261676.CDS.650, kb|g.261676.CDS.489, kb|g.261676.CDS.232, kb|g.261676.CDS.416, kb|g.261676.CDS.246, kb|g.261676.CDS.415, kb|g.261676.CDS.885, kb|g.261676.CDS.245, kb|g.261676.CDS.247, kb|g.261676.CDS.417, kb|g.261676.CDS.413, kb|g.261676.CDS.887, kb|g.261676.CDS.243, kb|g.261676.CDS.422, kb|g.261676.CDS.419, kb|g.261676.CDS.235, kb|g.261676.CDS.425, kb|g.261676.CDS.408, kb|g.261676.CDS.238, kb|g.261676.CDS.418, kb|g.261676.CDS.234, kb|g.261676.CDS.244, kb|g.261676.CDS.414, kb|g.261676.CDS.886, kb|g.261676.CDS.421, kb|g.261676.CDS.420, kb|g.261676.CDS.424, kb|g.261676.CDS.237, kb|g.261676.CDS.407, kb|g.261676.CDS.239, kb|g.261676.CDS.409, kb|g.261676.CDS.236, kb|g.261676.CDS.423, kb|g.261676.CDS.431, kb|g.261676.CDS.1106, kb|g.261676.CDS.1108, kb|g.261676.CDS.1109, kb|g.261676.CDS.1460, kb|g.261676.CDS.1461, kb|g.261676.CDS.1462, kb|g.261676.CDS.1538, kb|g.261676.CDS.1537, kb|g.261676.CDS.1264, kb|g.261676.CDS.597, kb|g.261676.CDS.714, kb|g.261676.CDS.630, kb|g.261676.CDS.1666, kb|g.261676.CDS.1486